Nitrogen metabolism in Pediococcus pentosaceus (strain ATCC 25745 / 183-1w)
Subsystem of Path2Models BMID000000140538, a genome-scale metabolic model of Pediococcus pentosaceus (strain ATCC 25745 / 183-1w). It holds 6 reactions and 10 genes.
The model assigns no subsystems; reactions are grouped by the KEGG pathway of their KEGG reaction, so a group may be only a fragment of its pathway. Arrows are two-way because the pipeline did not curate directions.

reaction | equation | compartment | EC | gene rule | PMID
L-Glutamate:ammonia ligase (ADP-forming) | H(+) + L-glutamine zwitterion + ADP + phosphate ⇌ NH4(+) + ATP + L-glutamate | intracellular | 6.3.1.2 | glnA [PEPE_0739] or MetaCyc_GI4Y_738_MONOMER or MetaCyc_GI4Y_739_MONOMER | -
L-glutamate:NAD+ oxidoreductase (transaminating) | H(+) + NADH(2-) + 2-oxoglutarate + L-glutamine zwitterion ⇌ NAD(+) + 2 L-glutamate | intracellular | 1.4.1.14 | asnB [PEPE_0659] | -
L-Glutamate:NADP+ oxidoreductase (transaminating) | H(+) + 2-oxoglutarate + L-glutamine zwitterion + NADPH ⇌ NADP(+) + 2 L-glutamate | intracellular | 1.4.1.13 | asnB [PEPE_0659] | -
Carbon-dioxide:ammonia ligase (ADP-forming,carbamate-phosphorylating) | 3 H(+) + carbamoyl phosphate(2-) + 2 ADP + phosphate ⇌ CO(2) + NH4(+) + H2O + 2 ATP | intracellular | 6.3.4.16 | arcC [PEPE_0192] or arcC [PEPE_1630] or MetaCyc_GI4Y_315_MONOMER or MetaCyc_GI4Y_316_MONOMER or MetaCyc_GI4Y_944_MONOMER | -
carbonate hydro-lyase (carbon-dioxide-forming) | H(+) + bicarbonate ⇌ CO(2) + H2O | intracellular | 1.6.5.4, 4.2.1.1 | PEPE_RS03215 [PEPE_0657] or MetaCyc_GI4Y_657_MONOMER | -
ATP:carbamate phosphotransferase | ATP + carbamate ⇌ carbamoyl phosphate(2-) + ADP | intracellular | 2.7.2.2, 6.3.4.16 | arcC [PEPE_0192] or arcC [PEPE_1630] | -